iYL1228 strain model KP9721: Starch and Sucrose Metabolism
Organism: Klebsiella pneumoniae strain KP9721
5 reactions and 9 genes.

1. Beta-glucoside kinase (BGLK)
   ATP C10H12N5O13P3 + Cellobiose + H2O => ADP C10H12N5O10P2 + D-Glucose 6-phosphate + D-Glucose + H+  (cytosol)
   Genes: KPN_02823

2. Beta-fructofuranosidase (FFSD1r)
   H2O + Alpha,alpha'-Trehalose 6-phosphate <=> D-Fructose + D-Glucose 6-phosphate  (cytosol)
   Genes: KPN_04085

3. Sucrose transport transport via diffusion (extracellular to periplasm) (SUCRtex)
   Sucrose C12H22O11 [extracellular space] <=> Sucrose C12H22O11 [periplasm]
   Genes: KPN_00515

4. Sucrose transport via PEP:Pyr  (periplasm) (SUCptspp)
   Phosphoenolpyruvate [cytosol] + Sucrose C12H22O11 [periplasm] => Pyruvate [cytosol] + Sucrose 6-phosphate [cytosol]
   Genes: KPN_00514

5. Trehalose transport via PEP:Pyr PTS (periplasm) (TREptspp), EC 2.7.1.69
   Phosphoenolpyruvate [cytosol] + Trehalose [periplasm] => Pyruvate [cytosol] + Alpha,alpha'-Trehalose 6-phosphate [cytosol]
   Genes: (crr and treB and ptsI and ptsH) or KPN_04086

Genes: KPN_02823, KPN_04085, KPN_00515, KPN_00514, crr, treB, ptsI, ptsH, KPN_04086